A KEGG organism pathway
Organism: Diaphorobacter sp. JS3050 (Prokaryotes > Bacteria > Betaproteobacteria > Diaphorobacter)
Projected from a reference pathway through KEGG orthologs, so not all of it need apply to this organism.
Only part of this genome's gene assignments is listed here.

[Genes]
gspD (HND92_04575): general secretion pathway protein D [K02453]
tadA (HND92_04570): general secretion pathway protein E [K02454; EC 7.4.2.8]
tadA (HND92_15170): general secretion pathway protein E [K02454; EC 7.4.2.8]
gspF (HND92_04555): general secretion pathway protein F [K02455]
gspG (HND92_04615): general secretion pathway protein G [K02456]
gspI (HND92_04605): general secretion pathway protein I [K02458]
gspK (HND92_04595): general secretion pathway protein K [K02460]
secA (HND92_05150): preprotein translocase subunit SecA [K03070; EC 7.4.2.8]
secB (HND92_15660): preprotein translocase subunit SecB [K03071]
secE (HND92_17635): preprotein translocase subunit SecE [K03073]
secF (HND92_18185): preprotein translocase subunit SecF [K03074]
secG (HND92_05670): preprotein translocase subunit SecG [K03075]
secY (HND92_02435): preprotein translocase subunit SecY [K03076]
ffh (HND92_16185): signal recognition particle subunit SRP54 [K03106; EC 3.6.5.4]
ftsY (HND92_15750): fused signal recognition particle receptor [K03110]
tatA (HND92_05070): sec-independent protein translocase protein TatA [K03116]
tatB (HND92_05075): sec-independent protein translocase protein TatB [K03117]
tatC (HND92_05080): sec-independent protein translocase protein TatC [K03118]
yajC (HND92_18195): preprotein translocase subunit YajC [K03210]
yidC (HND92_18885): YidC/Oxa1 family membrane protein insertase [K03217]

Name of this pathway: Bacterial secretion system - Diaphorobacter sp. JS3050
KEGG pathway dij03070
Class: Environmental Information Processing > Membrane transport
